iM1515_updated (IdunBurgos/SteadierCom-Case-Studies): Reactions with no subsystem (part 1 of 2)
Organism: an organism or community that the file does not name
329 reactions and 13 genes.

1. Phosphate exchange (EX_pi_e)
   Phosphate =>  (extracellular space)
   Rhea 32824, 32826; MetaNetX MNXR102871

2. CO2 exchange (EX_co2_e)
   CO2 =>  (extracellular space)
   MetaNetX MNXR96810

3. L-Methionine exchange (EX_met__L_e)
   L-Methionine =>  (extracellular space)
   MetaNetX MNXR101493

4. L-Methionine S-oxide exchange (EX_metsox_S__L_e)
   L-Methionine Sulfoxide =>  (extracellular space)
   MetaNetX MNXR101483

5. N-Acetyl-D-glucosamine exchange (EX_acgam_e)
   N-Acetyl-D-glucosamine =>  (extracellular space)
   MetaNetX MNXR95252

6. Cellobiose exchange (EX_cellb_e)
   Cellobiose =>  (extracellular space)
   MetaNetX MNXR96760

7. L-Carnitine exchange (EX_crn_e)
   L-Carnitine =>  (extracellular space)
   Rhea 34962, 34960; MetaNetX MNXR96906

8. Hypoxanthine exchange (EX_hxan_e)
   Hypoxanthine =>  (extracellular space)
   MetaNetX MNXR100749

9. L-Isoleucine exchange (EX_ile__L_e)
   L-Isoleucine =>  (extracellular space)
   MetaNetX MNXR100824

10. Fe3+ exchange (EX_fe3_e)
   Iron (Fe3+) =>  (extracellular space)
   Rhea 34973, 34972; MetaNetX MNXR99522

11. L-Lactate exchange (EX_lac__L_e)
   L-Lactate =>  (extracellular space)
   Rhea 34989, 34988; MetaNetX MNXR100999

12. L-Leucine exchange (EX_leu__L_e)
   L-Leucine =>  (extracellular space)
   MetaNetX MNXR101057

13. D-Gluconate exchange (EX_glcn_e)
   D-Gluconate =>  (extracellular space)
   MetaNetX MNXR100210

14. Nitrate exchange (EX_no3_e)
   Nitrate =>  (extracellular space)
   Rhea 34924, 34926; MetaNetX MNXR101992

15. H+ exchange (EX_h_e)
   H+ =>  (extracellular space)
   Rhea 34980, 34981; MetaNetX MNXR100765

16. Ornithine exchange (EX_orn_e)
   Ornithine =>  (extracellular space)
   MetaNetX MNXR102223

17. L-Glutamine exchange (EX_gln__L_e)
   L-Glutamine =>  (extracellular space)
   MetaNetX MNXR100259

18. L-Proline exchange (EX_pro__L_e)
   L-Proline =>  (extracellular space)
   MetaNetX MNXR103213

19. D-Mannose exchange (EX_man_e)
   D-Mannose =>  (extracellular space)
   MetaNetX MNXR101402

20. Adenine exchange (EX_ade_e)
   Adenine =>  (extracellular space)
   MetaNetX MNXR95445

21. Mn2+ exchange (EX_mn2_e)
   Manganese =>  (extracellular space)
   Rhea 28702, 28699; MetaNetX MNXR101670

22. 4-Aminobutanoate exchange (EX_4abut_e)
   4-Aminobutanoate =>  (extracellular space)
   Rhea 35035, 35036; MetaNetX MNXR94993

23. Acetate exchange (EX_ac_e)
   Acetate =>  (extracellular space)
   Rhea 27817, 27814; MetaNetX MNXR95431

24. 2-Oxoglutarate exchange (EX_akg_e)
   2-Oxoglutarate =>  (extracellular space)
   MetaNetX MNXR95663

25. L-Arginine exchange (EX_arg__L_e)
   L-Arginine =>  (extracellular space)
   Rhea 32145, 32143; MetaNetX MNXR95951

26. Succinate exchange (EX_succ_e)
   Succinate =>  (extracellular space)
   MetaNetX MNXR104619

27. Thymidine exchange (EX_thymd_e)
   Thymidine =>  (extracellular space)
   MetaNetX MNXR104821

28. D-Ribose exchange (EX_rib__D_e)
   D-Ribose =>  (extracellular space)
   MetaNetX MNXR104036

29. L-Tyrosine exchange (EX_tyr__L_e)
   L-Tyrosine =>  (extracellular space)
   MetaNetX MNXR105002

30. Cytidine exchange (EX_cytd_e)
   Cytidine =>  (extracellular space)
   MetaNetX MNXR97043

31. Deoxycytidine exchange (EX_dcyt_e)
   Deoxycytidine =>  (extracellular space)
   MetaNetX MNXR97208

32. Fumarate exchange (EX_fum_e)
   Fumarate =>  (extracellular space)
   MetaNetX MNXR99715

33. D-Sorbitol exchange (EX_sbt__D_e)
   D-Sorbitol =>  (extracellular space)
   MetaNetX MNXR104288

34. L-Glutamate exchange (EX_glu__L_e)
   L-Glutamate =>  (extracellular space)
   MetaNetX MNXR100301

35. Guanine exchange (EX_gua_e)
   Guanine =>  (extracellular space)
   MetaNetX MNXR100465

36. Biotin exchange (EX_btn_e)
   Biotin <=>  (extracellular space)
   Rhea 28459, 28461; MetaNetX MNXR96333

37. Putrescine exchange (EX_ptrc_e)
   Putrescine =>  (extracellular space)
   MetaNetX MNXR103339

38. Spermidine exchange (EX_spmd_e)
   Spermidine =>  (extracellular space)
   Rhea 35040, 35039; MetaNetX MNXR104495

39. Thymine exchange (EX_thym_e)
   Thymine =>  (extracellular space)
   MetaNetX MNXR104853

40. Xanthosine exchange (EX_xtsn_e)
   Xanthosine =>  (extracellular space)
   MetaNetX MNXR105247

41. Fe2+ exchange (EX_fe2_e)
   Fe2+ =>  (extracellular space)
   Rhea 28488, 28487; MetaNetX MNXR99505

42. D-Glucose exchange (EX_glc__D_e)
   D-Glucose =>  (extracellular space)
   MetaNetX MNXR100188

43. Allantoin exchange (EX_alltn_e)
   Allantoin =>  (extracellular space)
   MetaNetX MNXR95771

44. Uracil exchange (EX_ura_e)
   Uracil =>  (extracellular space)
   Rhea 27320, 28622; MetaNetX MNXR105147

45. L-Valine exchange (EX_val__L_e)
   L-Valine =>  (extracellular space)
   Rhea 29706, 29703; MetaNetX MNXR105190

46. Xanthine exchange (EX_xan_e)
   Xanthine =>  (extracellular space)
   MetaNetX MNXR105226

47. Deoxyguanosine exchange (EX_dgsn_e)
   Deoxyguanosine =>  (extracellular space)
   MetaNetX MNXR97324

48. L-Arabinose exchange (EX_arab__L_e)
   L-Arabinose =>  (extracellular space)
   MetaNetX MNXR95913

49. D-Fructose exchange (EX_fru_e)
   D-Fructose =>  (extracellular space)
   MetaNetX MNXR99663

50. D-Galactose exchange (EX_gal_e)
   D-Galactose =>  (extracellular space)
   Rhea 34918, 34917; MetaNetX MNXR100025

51. D-Xylose exchange (EX_xyl__D_e)
   D-Xylose =>  (extracellular space)
   MetaNetX MNXR105270

52. Deoxyuridine exchange (EX_duri_e)
   Deoxyuridine =>  (extracellular space)
   MetaNetX MNXR97819

53. Formate exchange (EX_for_e)
   Formate =>  (extracellular space)
   Rhea 29681, 29680; MetaNetX MNXR99620

54. Glycine exchange (EX_gly_e)
   Glycine =>  (extracellular space)
   MetaNetX MNXR100371

55. H2 exchange (EX_h2_e)
   Hydrogen =>  (extracellular space)
   MetaNetX MNXR100495

56. L-Lysine exchange (EX_lys__L_e)
   L-Lysine =>  (extracellular space)
   MetaNetX MNXR101269

57. L-Serine exchange (EX_ser__L_e)
   L-Serine =>  (extracellular space)
   Rhea 35033, 35034; MetaNetX MNXR104354

58. Thiamin exchange (EX_thm_e)
   Thiamin <=>  (extracellular space)
   MetaNetX MNXR131128

59. L-Tryptophan exchange (EX_trp__L_e)
   L-Tryptophan =>  (extracellular space)
   MetaNetX MNXR104949

60. Deoxyinosine exchange (EX_din_e)
   Deoxyinosine =>  (extracellular space)
   MetaNetX MNXR97466

61. FMN exchange (EX_fmn_e)
   FMN =>  (extracellular space)
   MetaNetX MNXR124060

62. Oxidized glutathione exchange (EX_gthox_e)
   Oxidized glutathione =>  (extracellular space)
   MetaNetX MNXR100443

63. Trimethylamine N-oxide exchange (EX_tmao_e)
   Trimethylamine N-oxide =>  (extracellular space)
   MetaNetX MNXR104882

64. Acetaldehyde exchange (EX_acald_e)
   Acetaldehyde =>  (extracellular space)
   MetaNetX MNXR95212

65. Melibiose exchange (EX_melib_e)
   Melibiose =>  (extracellular space)
   MetaNetX MNXR138589

66. Sucrose exchange (EX_sucr_e)
   Sucrose =>  (extracellular space)
   MetaNetX MNXR104641

67. Trehalose exchange (EX_tre_e)
   Trehalose =>  (extracellular space)
   Rhea 17631, 17632; MetaNetX MNXR104933

68. Zinc exchange (EX_zn2_e)
   Zinc =>  (extracellular space)
   Rhea 29353, 29351; MetaNetX MNXR105280

69. Hexadecenoate (n-C16:1) exchange (EX_hdcea_e)
   Hexadecenoate (n-C16:1) =>  (extracellular space)
   MetaNetX MNXR99102

70. D-lactate exchange (EX_lac__D_e)
   D-Lactate =>  (extracellular space)
   MetaNetX MNXR97840

71. Tetradecenoate (n-C14:1) exchange (EX_ttdcea_e)
   Tetradecenoate (n-C14:1) =>  (extracellular space)
   MetaNetX MNXR99096

72. Hydrogen sulfide exchange (EX_h2s_e)
   Hydrogen sulfide =>  (extracellular space)
   MetaNetX MNXR100494

73. Reduced glutathione exchange (EX_gthrd_e)
   Reduced glutathione =>  (extracellular space)
   MetaNetX MNXR100449

74. Meso-2,6-Diaminoheptanedioate exchange (EX_26dap__M_e)
   Meso-2,6-Diaminoheptanedioate =>  (extracellular space)
   MetaNetX MNXR94741

75. N-Acetylneuraminate exchange (EX_acnam_e)
   N-Acetylneuraminate =>  (extracellular space)
   Rhea 28994, 28993; MetaNetX MNXR95292

76. AMP exchange (EX_amp_e)
   AMP =>  (extracellular space)
   MetaNetX MNXR95830

77. Dihydroxyacetone exchange (EX_dha_e)
   Dihydroxyacetone =>  (extracellular space)
   MetaNetX MNXR97367

78. L-Fucose exchange (EX_fuc__L_e)
   L-Fucose =>  (extracellular space)
   MetaNetX MNXR99704

79. D-Methionine exchange (EX_met__D_e)
   D-Methionine =>  (extracellular space)
   Rhea 34913, 34912; MetaNetX MNXR101473

80. L-tartrate exchange (EX_tartr__L_e)
   L-tartrate =>  (extracellular space)
   MetaNetX MNXR104724

81. Taurine exchange (EX_taur_e)
   Taurine =>  (extracellular space)
   MetaNetX MNXR104733

82. Maltopentaose exchange (EX_maltpt_e)
   Maltopentaose =>  (extracellular space)
   MetaNetX MNXR101356

83. D-Glyceraldehyde exchange (EX_glyald_e)
   D-Glyceraldehyde =>  (extracellular space)
   MetaNetX MNXR100311

84. D-Glucuronate exchange (EX_glcur_e)
   D-Glucuronate =>  (extracellular space)
   MetaNetX MNXR100235

85. NMN exchange (EX_nmn_e)
   NMN =>  (extracellular space)
   Rhea 28485, 28483; MetaNetX MNXR101972

86. Urea exchange (EX_urea_e)
   Urea =>  (extracellular space)
   Rhea 32802, 32799; MetaNetX MNXR105156

87. D-fructose 6-phosphate exchange (EX_f6p_e)
   D-Fructose 6-phosphate =>  (extracellular space)
   MetaNetX MNXR99076

88. L-Rhamnose exchange (EX_rmn_e)
   L-Rhamnose =>  (extracellular space)
   Rhea 34995, 34998; MetaNetX MNXR104042

89. Tetradecanoate (n-C14:0) exchange (EX_ttdca_e)
   Tetradecanoate (n-C14:0) =>  (extracellular space)
   MetaNetX MNXR99092

90. Glycolate exchange (EX_glyclt_e)
   Glycolate =>  (extracellular space)
   Rhea 29448, 29450; MetaNetX MNXR100333

91. D-Glucose 6-phosphate exchange (EX_g6p_e)
   D-Glucose 6-phosphate =>  (extracellular space)
   MetaNetX MNXR99915

92. 2-Dehydro-3-deoxy-D-gluconate exchange (EX_2ddglcn_e)
   2-Dehydro-3-deoxy-D-gluconate =>  (extracellular space)
   MetaNetX MNXR138208

93. S-Methyl-L-methionine exchange (EX_mmet_e)
   S-Methyl-L-methionine =>  (extracellular space)
   MetaNetX MNXR101659

94. D-Galactarate exchange (EX_galct__D_e)
   D-Galactarate =>  (extracellular space)
   Rhea 28478, 28480; MetaNetX MNXR99963

95. L-Idonate exchange (EX_idon__L_e)
   L-Idonate =>  (extracellular space)
   MetaNetX MNXR100804

96. Indole exchange (EX_indole_e)
   Indole =>  (extracellular space)
   MetaNetX MNXR100836

97. 3-hydroxycinnamic acid exchange (EX_3hcinnm_e)
   3-hydroxycinnamic acid =>  (extracellular space)
   MetaNetX MNXR100571

98. Acetoacetate exchange (EX_acac_e)
   Acetoacetate =>  (extracellular space)
   Rhea 29753, 29752; MetaNetX MNXR95208

99. N-Acetyl-D-mannosamine exchange (EX_acmana_e)
   N-Acetyl-D-mannosamine =>  (extracellular space)
   MetaNetX MNXR95277

100. D-Galacturonate exchange (EX_galur_e)
   D-Galacturonate =>  (extracellular space)
   MetaNetX MNXR100021

101. Adenosine exchange (EX_adn_e)
   Adenosine =>  (extracellular space)
   MetaNetX MNXR95460

102. Inosine exchange (EX_ins_e)
   Inosine =>  (extracellular space)
   MetaNetX MNXR100849

103. Mg exchange (EX_mg2_e)
   Magnesium =>  (extracellular space)
   Rhea 29827, 29828; MetaNetX MNXR101507

104. Glycerol 3-phosphate exchange (EX_glyc3p_e)
   Glycerol 3-phosphate =>  (extracellular space)
   Rhea 34969, 34967; MetaNetX MNXR100308

105. Butyrate (n-C4:0) exchange (EX_but_e)
   Butyrate (n-C4:0) =>  (extracellular space)
   MetaNetX MNXR96352

106. Lactose exchange (EX_lcts_e)
   Lactose =>  (extracellular space)
   MetaNetX MNXR101027

107. Octadecanoate (n-C18:0) exchange (EX_ocdca_e)
   Octadecanoate (n-C18:0) =>  (extracellular space)
   Rhea 39807, 39808; MetaNetX MNXR99109

108. Cob(I)alamin exchange (EX_cbl1_e)
   Cob(I)alamin =>  (extracellular space)
   Rhea 29722, 29720; MetaNetX MNXR123114

109. Nicotinate exchange (EX_nac_e)
   Nicotinate =>  (extracellular space)
   MetaNetX MNXR101808

110. Deoxyadenosine exchange (EX_dad_2_e)
   Deoxyadenosine =>  (extracellular space)
   MetaNetX MNXR97081

111. D-Serine exchange (EX_ser__D_e)
   D-Serine =>  (extracellular space)
   Rhea 29457, 29456; MetaNetX MNXR97799

112. D-Glucosamine 6-phosphate exchange (EX_gam6p_e)
   D-Glucosamine 6-phosphate =>  (extracellular space)
   MetaNetX MNXR100031

113. 1,5-Diaminopentane exchange (EX_15dap_e)
   1,5-Diaminopentane =>  (extracellular space)
   MetaNetX MNXR97147

114. Octadecenoate (n-C18:1) exchange (EX_ocdcea_e)
   Octadecenoate (n-C18:1) =>  (extracellular space)
   Rhea 33658, 33655; MetaNetX MNXR99110

115. Cyanate exchange (EX_cynt_e)
   Cyanate =>  (extracellular space)
   MetaNetX MNXR96963

116. D-Galactonate exchange (EX_galctn__D_e)
   D-Galactonate =>  (extracellular space)
   MetaNetX MNXR99961

117. Glycine betaine exchange (EX_glyb_e)
   Glycine betaine =>  (extracellular space)
   Rhea 28945, 28944; MetaNetX MNXR100317

118. Calcium exchange (EX_ca2_e), EC 3.6.3.8
   Calcium =>  (extracellular space)
   Rhea 29671, 29674; MetaNetX MNXR96436

119. Sulfite exchange (EX_so3_e)
   Sulfite =>  (extracellular space)
   MetaNetX MNXR104460

120. L-Ascorbate exchange (EX_ascb__L_e)
   L-Ascorbate =>  (extracellular space)
   MetaNetX MNXR138070

121. Beta-Alanine exchange (EX_ala_B_e)
   Beta-Alanine =>  (extracellular space)
   MetaNetX MNXR95682

122. Agmatine exchange (EX_agm_e)
   Agmatine =>  (extracellular space)
   MetaNetX MNXR95556

123. Myo-Inositol hexakisphosphate exchange (EX_minohp_e)
   Myo-Inositol hexakisphosphate =>  (extracellular space)
   MetaNetX MNXR101585

124. Phosphonate exchange (EX_ppt_e)
   Phosphonate =>  (extracellular space)
   MetaNetX MNXR103151

125. Hexanoate (n-C6:0) exchange (EX_hxa_e)
   Hexanoate (n-C6:0) =>  (extracellular space)
   MetaNetX MNXR100750

126. L-Lyxose exchange (EX_lyx__L_e)
   L-Lyxose =>  (extracellular space)
   MetaNetX MNXR101272

127. N-Acetylmuramate exchange (EX_acmum_e)
   N-Acetylmuramate =>  (extracellular space)
   MetaNetX MNXR95279

128. Decanoate (n-C10:0) exchange (EX_dca_e)
   Decanoate (n-C10:0) =>  (extracellular space)
   MetaNetX MNXR97181

129. D-Allose exchange (EX_all__D_e)
   D-Allose =>  (extracellular space)
   MetaNetX MNXR95776

130. Octanoate (n-C8:0) exchange (EX_octa_e)
   Octanoate (n-C8:0) =>  (extracellular space)
   Rhea 29761, 29762; MetaNetX MNXR99126

131. Phosphonate hydrogenase (periplasm) (PPTHpp)
   H2O + Phosphonate => Hydrogen + Phosphate  (periplasm)
   Genes: phoA
   Rhea 29453, 29454; MetaNetX MNXR103149

132. L-Xylulose exchange (EX_xylu__L_e)
   L-Xylulose =>  (extracellular space)
   MetaNetX MNXR138931

133. GDP exchange (EX_gdp_e)
   GDP =>  (extracellular space)
   MetaNetX MNXR100096

134. GTP exchange (EX_gtp_e)
   GTP =>  (extracellular space)
   MetaNetX MNXR100462

135. Trimethylamine exchange (EX_tma_e)
   Trimethylamine =>  (extracellular space)
   MetaNetX MNXR104884

136. D-Fructuronate exchange (EX_fruur_e)
   D-Fructuronate =>  (extracellular space)
   MetaNetX MNXR99659

137. Maltotriose exchange (EX_malttr_e)
   Maltotriose =>  (extracellular space)
   MetaNetX MNXR101359

138. Cobinamide exchange (EX_cbi_e)
   Cobinamide =>  (extracellular space)
   Rhea 29695, 29697; MetaNetX MNXR124011

139. Aerobactin exchange (EX_arbtn_fe3_e)
   Aerobactin =>  (extracellular space)
   MetaNetX MNXR142930

140. Coprogen exchange (EX_cpgn_e)
   Coprogen =>  (extracellular space)
   MetaNetX MNXR142942

141. EX ch4 LPAREN e RPAREN (EX_ch4_e)
   Methane =>  (extracellular space)
   MetaNetX MNXR96664

142. Adenosylcobalamin exchange (EX_adocbl_e)
   Adenosylcobalamin =>  (extracellular space)
   MetaNetX MNXR96480

143. Propionate exchange (EX_ppa_e)
   Propionate (n-C3:0) =>  (extracellular space)
   MetaNetX MNXR103094

144. Ni2+ exchange (EX_ni2_e)
   Nickel =>  (extracellular space)
   Rhea 29833, 29831; MetaNetX MNXR101958

145. Nitric oxide exchange (EX_no_e)
   Nitric oxide =>  (extracellular space)
   MetaNetX MNXR101998

146. Exchange of Flavin adenine dinucleotide oxidized (EX_fad_e)
   FAD =>  (extracellular space)
   MetaNetX MNXR99217

147. Methanol exchange (EX_meoh_e)
   Methanol =>  (extracellular space)
   Rhea 34873, 34872; MetaNetX MNXR101464

148. Fe(III)dicitrate exchange (EX_fe3dcit_e)
   Fe(III)dicitrate =>  (extracellular space)
   MetaNetX MNXR142958

149. Fe(III)hydroxamate exchange (EX_fe3hox_e)
   Fe(III)hydroxamate =>  (extracellular space)
   MetaNetX MNXR142961

150. Ferrichrome exchange (EX_fecrm_e)
   Ferrichrome =>  (extracellular space)
   MetaNetX MNXR123118

151. Fe-enterobactin exchange (EX_feenter_e)
   Fe-enterobactin =>  (extracellular space)
   MetaNetX MNXR142965

152. Ferroxamine exchange (EX_feoxam_e)
   Generic ferrioxamine-Fe-III =>  (extracellular space)
   MetaNetX MNXR99567

153. 3'-AMP exchange (EX_3amp_e)
   3 AMP =>  (extracellular space)
   MetaNetX MNXR94857

154. 3'-GMP exchange (EX_3gmp_e)
   Guanosine 3 phosphate =>  (extracellular space)
   MetaNetX MNXR94868

155. 3'-UMP exchange (EX_3ump_e)
   3 UMP =>  (extracellular space)
   MetaNetX MNXR94983

156. Cu2+ exchange (EX_cu2_e)
   Copper =>  (extracellular space)
   Rhea 28705, 28706; MetaNetX MNXR96951

157. (R)-Glycerate exchange (EX_glyc__R_e)
   (R)-Glycerate =>  (extracellular space)
   MetaNetX MNXR100323

158. (enterobacterial common antigen)x4 core oligosaccharide lipid A exchange (EX_eca4colipa_e)
   (enterobacterial common antigen)x4 core oligosaccharide lipid A =>  (extracellular space)
   MetaNetX MNXR97872

159. D-Malate exchange (EX_mal__D_e)
   D-Malate =>  (extracellular space)
   MetaNetX MNXR101341

160. Selenate exchange (EX_sel_e)
   Selenate =>  (extracellular space)
   Rhea 34889, 34887; MetaNetX MNXR104327

161. Hg2+ exchange (EX_hg2_e)
   Mercury charged 2 =>  (extracellular space)
   Rhea 32815, 32817; MetaNetX MNXR100625

162. Co2+ exchange (EX_cobalt2_e)
   Co2+ =>  (extracellular space)
   Rhea 28579, 28580; MetaNetX MNXR96821

163. Protoheme exchange (EX_pheme_e)
   Protoheme =>  (extracellular space)
   MetaNetX MNXR102625

164. Methanesulfonate exchange (EX_mso3_e)
   Methanesulfonate =>  (extracellular space)
   MetaNetX MNXR101742

165. 2',3'-Cyclic AMP exchange (EX_23camp_e)
   2',3'-Cyclic AMP =>  (extracellular space)
   MetaNetX MNXR94718

166. 2',3'-Cyclic GMP exchange (EX_23cgmp_e)
   2',3'-Cyclic GMP =>  (extracellular space)
   MetaNetX MNXR94721

167. 2',3'-Cyclic UMP exchange (EX_23cump_e)
   2',3'-Cyclic UMP =>  (extracellular space)
   MetaNetX MNXR94726

168. Sulfoacetate exchange (EX_sulfac_e)
   Sulfoacetate =>  (extracellular space)
   MetaNetX MNXR104646

169. Butanesulfonate exchange (EX_butso3_e)
   Butanesulfonate =>  (extracellular space)
   MetaNetX MNXR96351

170. Ethanesulfonate exchange (EX_ethso3_e)
   Ethanesulfonate =>  (extracellular space)
   MetaNetX MNXR97978

171. Tyramine exchange (EX_tym_e)
   Tyramine =>  (extracellular space)
   MetaNetX MNXR104985

172. IMP exchange (EX_imp_e)
   IMP =>  (extracellular space)
   MetaNetX MNXR100831

173. Glutaredoxin reductase (GRXR), EC 1.8.4.2
   Glutaredoxin (oxidized) + 2 Reduced glutathione => Glutaredoxin (reduced) + Oxidized glutathione  (cytosol)
   Genes: grxB or grxC or grxD or grxA
   MetaNetX MNXR100431

174. Fe(III)hydoxamate, unloaded exchange (EX_fe3hox_un_e)
   Fe(III)hydoxamate, unloaded =>  (extracellular space)
   MetaNetX MNXR142962